One subsystem of Path2Models BMID000000142782, a genome-scale metabolic model of Chlamydia trachomatis L2b/Canada2: 2 reactions.
The model assigns no subsystems; reactions are grouped by the KEGG pathway of their KEGG reaction, so a group may be only a fragment of its pathway. Arrows are two-way because the pipeline did not curate directions.

1. geranyl-diphosphate diphosphate-lyase [(3S)-linalool-forming], EC 4.2.3.-, 4.2.3.25
   Geranyl diphosphate + H2O <=> diphosphate(3-) + (S)-linalool  (intracellular)
   KEGG R07631

2. geranyl-diphosphate diphosphate-lyase [(3R)-linalool-forming], EC 4.2.3.26
   Geranyl diphosphate + H2O <=> diphosphate(3-) + (R)-linalool  (intracellular)
   KEGG R07632

Subsystem: Monoterpenoid biosynthesis